model_lp7 (SystemsBioinformatics/pub-data): Methane metabolism
Organism: Lactiplantibacillus plantarum WCFS1
13 reactions and 14 genes.

reaction | equation | compartment | EC | gene rule | PMID
R07136 ((2R)-3-Sulfolactate+NAD+<=>3-Sulfopyruvate+NADH+H+) | NAD+ + (2R)-3-Sulfolactate ⇌ 3-Sulfopyruvate + H+ + NADH | C 00001 | - | lp_3150 | -
R01011 (ATP+Glycerone<=>ADP+Glyceronephosphate) | ATP + Glycerone ⇌ Glycerone phosphate + ADP | C 00001 | - | lp_0166 or lp_0168 | -
R01068 (D-Fructose1,6-bisphosphate<=>Glyceronephosphate+D-Glyceraldehyde3-phosphate) | D-Fructose 1,6-bisphosphate ⇌ D-Glyceraldehyde 3-phosphate + Glycerone phosphate | C 00001 | - | lp_0330 | -
R00658 (2-Phospho-D-glycerate<=>Phosphoenolpyruvate+H2O) | 2-Phospho-D-glycerate ⇌ Phosphoenolpyruvate + H2O | C 00001 | - | lp_0792 or lp_1920 | -
R00199 (ATP+Pyruvate+H2O<=>AMP+Phosphoenolpyruvate+Orthophosphate) | Pyruvate + ATP + H2O ⇌ Phosphoenolpyruvate + AMP + Orthophosphate | C 00001 | - | lp_1912 | -
R00756 (ATP+D-Fructose6-phosphate<=>ADP+D-Fructose1,6-bisphosphate) | ATP + D-Fructose 6-phosphate ⇌ D-Fructose 1,6-bisphosphate + ADP | C 00001 | - | lp_1898 | -
R00315 (ATP+Acetate<=>ADP+Acetylphosphate) | ATP + Acetate ⇌ Acetyl phosphate + ADP | C 00001 | - | lp_0210 or lp_0310 | -
R00230 (Acetyl-CoA+Orthophosphate<=>CoA+Acetylphosphate) | Acetyl-CoA + Orthophosphate ⇌ CoA + Acetyl phosphate | C 00001 | - | lp_0807 | -
R04173 (O-Phospho-L-serine+2-Oxoglutarate<=>3-Phosphonooxypyruvate+L-Glutamate) | O-Phospho-L-serine + 2-Oxoglutarate ⇌ 3-Phosphonooxypyruvate + L-Glutamate | C 00001 | - | lp_0204 | -
R01513 (3-Phospho-D-glycerate+NAD+<=>3-Phosphonooxypyruvate+NADH+H+) | 3-Phospho-D-glycerate + NAD+ ⇌ 3-Phosphonooxypyruvate + H+ + NADH | C 00001 | - | lp_0203 | -
R00342 ((S)-Malate+NAD+<=>Oxaloacetate+NADH+H+) | (S)-Malate + NAD+ ⇌ Oxaloacetate + H+ + NADH | C 00001 | - | lp_3150 | -
R06982 (Glutathione+Formaldehyde<=>S-(Hydroxymethyl)glutathione) | Glutathione + Formaldehyde ⇌ S-(Hydroxymethyl)glutathione | C 00001 | - | - | -
R01518 (2-Phospho-D-glycerate<=>3-Phospho-D-glycerate) | 2-Phospho-D-glycerate ⇌ 3-Phospho-D-glycerate | C 00001 | - | lp_0597 | -

Genes: lp_3150, lp_0166, lp_0168, lp_0203, lp_0792, lp_1920, lp_1898, lp_0210, lp_0310, lp_0204, lp_0330, lp_0807, lp_0597, lp_1912